One subsystem of Path2Models BMID000000141428, a genome-scale metabolic model of Bordetella pertussis (strain Tohama I / ATCC BAA-589 / NCTC 13251): 18 reactions and 14 genes.
The model assigns no subsystems; reactions are grouped by the KEGG pathway of their KEGG reaction, so a group may be only a fragment of its pathway. Arrows are two-way because the pipeline did not curate directions.

1. Pyridoxamine-5'-phosphate:oxygen oxidoreductase (deaminating), EC 1.4.3.5
   H2O + pyridoxamine 5'-phosphate(1-) + dioxygen <-> NH4(+) + pyridoxal 5'-phosphate + hydrogen peroxide  (intracellular)
   Genes: BP3251 or MetaCyc_BP3251_MONOMER

2. Pyridoxamine:oxygen oxidoreductase (deaminating), EC 1.4.3.5
   H2O + dioxygen + pyridoxaminium(1+) <-> NH4(+) + hydrogen peroxide + pyridoxal  (intracellular)
   Genes: BP3251

3. ATP:pyridoxal 5'-phosphotransferase, EC 2.7.1.35
   H(+) + pyridoxal 5'-phosphate + ADP <-> ATP + pyridoxal  (intracellular)
   Genes: BP1321 or MetaCyc_BP1321_MONOMER

4. Pyridoxine:oxygen oxidoreductase (deaminating), EC 1.1.3.12, 1.4.3.5
   dioxygen + pyridoxine <-> hydrogen peroxide + pyridoxal  (intracellular)
   Genes: BP3251

5. Pyridoxine:NADP+ 4-oxidoreductase, EC 1.1.1.65
   H(+) + pyridoxal + NADPH <-> pyridoxine + NADP(+)  (intracellular)
   Genes: BP3251

6. ATP:pyridoxine 5'-phosphotransferase, EC 2.7.1.-, 2.7.1.35
   H(+) + pyridoxine 5'-phosphate(2-) + ADP <-> ATP + pyridoxine  (intracellular)
   Genes: BP1321

7. pyridoxine-5'-phosphate phosphohydrolase, EC 3.1.3.74
   H2O + pyridoxine 5'-phosphate(2-) <-> pyridoxine + phosphate  (intracellular)
   Genes: BP1321

8. pyridoxal-5'-phosphate phosphohydrolase, EC 3.1.3.74
   pyridoxal + phosphate <-> pyridoxal 5'-phosphate + H2O  (intracellular)
   Genes: BP1321

9. Pyridoxine 5-phosphate:oxygen oxidoreductase, EC 1.4.3.5
   dioxygen + pyridoxine 5'-phosphate(2-) <-> pyridoxal 5'-phosphate + hydrogen peroxide  (intracellular)
   Genes: BP3251 or MetaCyc_BP3251_MONOMER

10. ATP:pyridoxal 5'-phosphotransferase, EC 2.7.1.35
   H(+) + pyridoxamine 5'-phosphate(1-) + ADP <-> ATP + pyridoxaminium(1+)  (intracellular)
   Genes: BP1321 or MetaCyc_BP1321_MONOMER

11. pyridoxamine-5'-phosphate phosphohydrolase, EC 3.1.3.74
   H2O + pyridoxamine 5'-phosphate(1-) <-> pyridoxaminium(1+) + phosphate  (intracellular)
   Genes: BP1321

12. pyridoxine 5'-phosphate synthase, EC 2.6.99.2
   H(+) + 2 H2O + pyridoxine 5'-phosphate(2-) + phosphate <-> 3-ammonio-2-oxopropyl phosphate(1-) + 1-deoxy-D-xylulose 5-phosphate(2-)  (intracellular)
   Genes: BP2078 or MetaCyc_BP2078_MONOMER

13. R07406, EC 1.1.1.262
   2 H(+) + (2S)-2-amino-3-oxo-4-(phosphonatooxy)butanoate <-> 3-ammonio-2-oxopropyl phosphate(1-) + CO(2)  (intracellular)

14. O-Phospho-4-hydroxy-L-threonine phospho-lyase (adding water), EC 4.2.3.1
   H2O + 4-(phosphonooxy)-L-threonine <-> 4-hydroxy-L-threonine + phosphate  (intracellular)
   Genes: BP2783

15. NAD-dependent threonine 4-phosphate dehydrogenase, EC 1.1.1.262
   2 H(+) + NADH(2-) + (2S)-2-amino-3-oxo-4-(phosphonatooxy)butanoate <-> 4-(phosphonooxy)-L-threonine + NAD(+)  (intracellular)
   Genes: BP1813 or BP2789 or MetaCyc_BP2789_MONOMER

16. D-erythrose 4-phosphate:NAD+ oxidoreductase, EC 1.2.1.72
   H2O + D-erythrose 4-phosphate(2-) + NAD(+) <-> 2 H(+) + NADH(2-) + 4-O-phosphonato-D-erythronate(3-)  (intracellular)
   Genes: MetaCyc_BP1000_MONOMER

17. 4-phospho-D-erythronate:NAD+ 2-oxidoreductase, EC 1.1.1.290
   H(+) + NADH(2-) + (R)-3-hydroxy-2-oxo-4-(phosphonatoooxy)butanoate <-> 4-O-phosphonato-D-erythronate(3-) + NAD(+)  (intracellular)
   Genes: MetaCyc_BP0155_MONOMER

18. O-Phospho-4-hydroxy-L-threonine:2-oxoglutarate aminotransferase, EC 2.6.1.52
   2-oxoglutarate + 4-(phosphonooxy)-L-threonine <-> (R)-3-hydroxy-2-oxo-4-(phosphonatoooxy)butanoate + L-glutamate  (intracellular)
   Genes: BP0945 or MetaCyc_BP0945_MONOMER

Genes: BP3251, MetaCyc_BP3251_MONOMER, BP1321, MetaCyc_BP1321_MONOMER, BP2783, BP1813, BP2789, MetaCyc_BP2789_MONOMER, BP0945, MetaCyc_BP0945_MONOMER, BP2078, MetaCyc_BP2078_MONOMER, MetaCyc_BP1000_MONOMER, MetaCyc_BP0155_MONOMER

Subsystem: Vitamin B6 metabolism